Valine, leucine and isoleucine biosynthesis - Burkholderia sp. KJ006
KEGG pathway buk00290
Organism: Burkholderia sp. KJ006 (Prokaryotes > Bacteria > Betaproteobacteria > Burkholderia)
Derived from the reference map by orthology, which does not show that the pathway is active here.
Class: Metabolism > Amino acid metabolism

## Valine/isoleucine biosynthesis, pyruvate => valine / 2-oxobutanoate => isoleucine (module M00019, complete in this genome)
1. Pyruvate => (S)-2-Acetolactate. (S)-2-Acetolactate + CO2 <=> 2 Pyruvate (R00226, EC 2.2.1.6). Catalysed by acetolactate synthase I/II/III large subunit: MYA_2056, MYA_0135, MYA_5131, MYA_3869; acetolactate synthase I/III small subunit: MYA_2055.
2. (S)-2-Acetolactate <=> 3-Hydroxy-3-methyl-2-oxobutanoic acid (R05071, EC 1.1.1.86). Catalysed by ketol-acid reductoisomerase: MYA_2054.
3. 3-Hydroxy-3-methyl-2-oxobutanoic acid <=> (R)-2,3-Dihydroxy-3-methylbutanoate. (R)-2,3-Dihydroxy-3-methylbutanoate + NADP+ <=> 3-Hydroxy-3-methyl-2-oxobutanoic acid + NADPH + H+ (R04440, EC 1.1.1.86). Catalysed by ketol-acid reductoisomerase: MYA_2054.
Alternative to steps 2-3: (S)-2-Acetolactate => (R)-2,3-Dihydroxy-3-methylbutanoate. (R)-2,3-Dihydroxy-3-methylbutanoate + NADP+ <=> (S)-2-Acetolactate + NADPH + H+ (R04439, EC 1.1.1.86). Catalysed by ketol-acid reductoisomerase: MYA_2054.
4. (R)-2,3-Dihydroxy-3-methylbutanoate => 3-Methyl-2-oxobutanoic acid. (R)-2,3-Dihydroxy-3-methylbutanoate <=> 3-Methyl-2-oxobutanoic acid + H2O (R04441, EC 4.2.1.9). Catalysed by dihydroxy-acid dehydratase: MYA_4529.
5. 3-Methyl-2-oxobutanoic acid => L-Valine. L-Valine + 2-Oxoglutarate <=> 3-Methyl-2-oxobutanoic acid + L-Glutamate (R01214, EC 2.6.1.42). Catalysed by branched-chain amino acid aminotransferase: MYA_2396.
6. New starting compound: 2-Oxobutanoate => (S)-2-Aceto-2-hydroxybutanoate. Pyruvate + 2-Oxobutanoate <=> (S)-2-Aceto-2-hydroxybutanoate + CO2 (R08648, EC 2.2.1.6). Catalysed by acetolactate synthase I/II/III large subunit: MYA_2056, MYA_0135, MYA_5131, MYA_3869; acetolactate synthase I/III small subunit: MYA_2055.
7. (S)-2-Aceto-2-hydroxybutanoate <=> (R)-3-Hydroxy-3-methyl-2-oxopentanoate (R05069, EC 1.1.1.86). Catalysed by ketol-acid reductoisomerase: MYA_2054.
8. (R)-3-Hydroxy-3-methyl-2-oxopentanoate <=> (R)-2,3-Dihydroxy-3-methylpentanoate. (R)-2,3-Dihydroxy-3-methylpentanoate + NADP+ <=> (R)-3-Hydroxy-3-methyl-2-oxopentanoate + NADPH + H+ (R05068, EC 1.1.1.86). Catalysed by ketol-acid reductoisomerase: MYA_2054.
9. (R)-2,3-Dihydroxy-3-methylpentanoate => (S)-3-Methyl-2-oxopentanoic acid. (R)-2,3-Dihydroxy-3-methylpentanoate <=> (S)-3-Methyl-2-oxopentanoic acid + H2O (R05070, EC 4.2.1.9). Catalysed by dihydroxy-acid dehydratase: MYA_4529.
10. (S)-3-Methyl-2-oxopentanoic acid => L-Isoleucine. L-Isoleucine + 2-Oxoglutarate <=> (S)-3-Methyl-2-oxopentanoic acid + L-Glutamate (R02199, EC 2.6.1.42). Catalysed by branched-chain amino acid aminotransferase: MYA_2396.

## Leucine biosynthesis, 2-oxoisovalerate => 2-oxoisocaproate (module M00432, complete in this genome)
1. 3-Methyl-2-oxobutanoic acid + Acetyl-CoA => alpha-Isopropylmalate. alpha-Isopropylmalate + CoA <=> Acetyl-CoA + 3-Methyl-2-oxobutanoic acid + H2O (R01213, EC 2.3.3.13). Catalysed by 2-isopropylmalate synthase: MYA_2573, MYA_2051.
2. alpha-Isopropylmalate <=> (2R,3S)-3-Isopropylmalate. alpha-Isopropylmalate <=> 2-Isopropylmaleate + H2O (R03968, EC 4.2.1.33). Catalysed by 3-isopropylmalate/(R)-2-methylmalate dehydratase large subunit: MYA_4707; 3-isopropylmalate/(R)-2-methylmalate dehydratase small subunit: MYA_4705. Then: (2R,3S)-3-Isopropylmalate <=> 2-Isopropylmaleate + H2O (R04001, EC 4.2.1.33). Catalysed by 3-isopropylmalate/(R)-2-methylmalate dehydratase large subunit: MYA_4707; 3-isopropylmalate/(R)-2-methylmalate dehydratase small subunit: MYA_4705.
3. (2R,3S)-3-Isopropylmalate => 4-Methyl-2-oxopentanoate. (2R,3S)-3-Isopropylmalate + NAD+ <=> (2S)-2-Isopropyl-3-oxosuccinate + NADH + H+ (R04426, EC 1.1.1.85). Catalysed by 3-isopropylmalate dehydrogenase: MYA_4704. Then: 4-Methyl-2-oxopentanoate + CO2 <=> (2S)-2-Isopropyl-3-oxosuccinate (R01652). Non-enzymatic.

## Isoleucine biosynthesis, pyruvate => 2-oxobutanoate (module M00535, partly present)
1. Pyruvate => (R)-2-Methylmalate. Reaction R07399. No gene is listed for this step.
2. (R)-2-Methylmalate => 2-Methylmaleate. (R)-2-Methylmalate <=> 2-Methylmaleate + H2O (R03896, EC 4.2.1.35). Catalysed by 3-isopropylmalate/(R)-2-methylmalate dehydratase large subunit: MYA_4707; 3-isopropylmalate/(R)-2-methylmalate dehydratase small subunit: MYA_4705.
3. 2-Methylmaleate => D-erythro-3-Methylmalate. 2-Methylmaleate + H2O <=> D-erythro-3-Methylmalate (R03898, EC 4.2.1.35). Catalysed by 3-isopropylmalate/(R)-2-methylmalate dehydratase large subunit: MYA_4707; 3-isopropylmalate/(R)-2-methylmalate dehydratase small subunit: MYA_4705.
4. D-erythro-3-Methylmalate => 2-Oxobutanoate. 2-Oxobutanoate + CO2 + NADH + H+ <=> D-erythro-3-Methylmalate + NAD+ (R00994, EC 1.1.1.85). Catalysed by 3-isopropylmalate dehydrogenase: MYA_4704.

## Further reactions
L-Threonine => 2-Oxobutanoate. L-Threonine <=> 2-Oxobutanoate + Ammonia (R00996, EC 4.3.1.19). Catalysed by threonine dehydratase: MYA_4732, MYA_2495, MYA_1745; L-serine/L-threonine ammonia-lyase: MYA_1137.
3-Methyl-2-oxobutanoic acid <=> L-Valine. L-Valine + Pyruvate <=> 3-Methyl-2-oxobutanoic acid + L-Alanine (R01215, EC 2.6.1.66). Catalysed by alanine-synthesizing transaminase: MYA_1648.
L-Leucine <=> 4-Methyl-2-oxopentanoate. L-Leucine + 2-Oxoglutarate <=> 4-Methyl-2-oxopentanoate + L-Glutamate (R01090, EC 2.6.1.42). Catalysed by branched-chain amino acid aminotransferase: MYA_2396.

## Modules complete in this genome
Valine/isoleucine biosynthesis, pyruvate => valine / 2-oxobutanoate => isoleucine (M00019)
Isoleucine biosynthesis, threonine => 2-oxobutanoate => isoleucine (M00570)
Leucine biosynthesis, 2-oxoisovalerate => 2-oxoisocaproate (M00432)
